NAD metabolism in Bacteroides sp 1 1 14
Subsystem of AGORA2 Bacteroides sp 1 1 14, a genome-scale metabolic model of Bacteroides sp 1 1 14, version 2.01. It holds 14 reactions and 14 genes.

- L-aspartate + Water + O2 => Hydrogen peroxide + Ammonium + Oxaloacetate in the cytosol. L-aspartate oxidase (EC 1.4.3.16), encoded by 469585.3.peg.3802.
- L-aspartate + O2 => Hydrogen peroxide + proton + Iminoaspartate in the cytosol. L-aspartate oxidase (EC 1.4.3.16), encoded by 469585.3.3802.peg.
- Dihydroxyacetone phosphate + Iminoaspartate => 2 Water + hydrogenphosphate + quinolinate(2-) in the cytosol. quinolinate synthase (EC 4.1.99.-), encoded by 469585.3.3785.peg.
- 2 proton + 5-Phospho-alpha-D-ribose 1-diphosphate + quinolinate(2-) => Carbon dioxide + Nicotinate D-ribonucleotide + Diphosphate in the cytosol. Nicotinate-Nucleotide Diphosphorylase (Carboxylating) (EC 2.4.2.19), encoded by 469585.3.3309.peg.
- ATP + proton + Nicotinate D-ribonucleotide => Deamino-NAD+ + Diphosphate in the cytosol. Nicotinate-Nucleotide Adenylyltransferase (EC 2.7.7.1, 2.7.7.18), encoded by 469585.3.1990.peg.
- ATP + Deamino-NAD+ + Ammonium => AMP + proton + Nicotinamide adenine dinucleotide + Diphosphate in the cytosol. NAD synthase (nh3) (EC 6.3.1.5, 6.3.5.1), encoded by 469585.3.846.peg.
- ATP + Deamino-NAD+ + L-glutamine + Water => AMP + L-glutamate + proton + Nicotinamide adenine dinucleotide + Diphosphate in the cytosol. NAD Synthase (Glutamine-Hydrolysing) (EC 6.3.5.1), encoded by 469585.3.peg.846.
- Water + Nicotinate D-ribonucleotide => Nicotinate D-ribonucleoside + hydrogenphosphate in the cytosol. Nicotinate D-Ribonucleotide Phosphohydrolase (EC 3.1.3.-, 3.1.3.5), encoded by 469585.3.peg.4513 or (469585.3.peg.4777 and 469585.3.peg.4778).
- ATP + Nicotinate D-ribonucleoside => ADP + proton + Nicotinate D-ribonucleotide in the cytosol. Nicotinate D-Ribonucleoside Kinase (EC 2.7.1.173), no gene assigned.
- proton + Nicotinate + alpha-D-Ribose 1-phosphate <=> Nicotinate D-ribonucleoside + hydrogenphosphate in the cytosol. nucleotide phosphatase (EC 2.4.2.1), encoded by 469585.3.peg.1265 or 469585.3.peg.1599.
- ATP + Nicotinamide adenine dinucleotide => ADP + proton + Nicotinamide adenine dinucleotide phosphate in the cytosol. NAD Kinase (EC 2.7.1.23), encoded by 469585.3.peg.1690.
- dTTP + Nicotinamide adenine dinucleotide => dTDP + proton + Nicotinamide adenine dinucleotide phosphate in the cytosol. NAD kinase (dTTP) (EC 2.7.1.23), encoded by 469585.3.peg.1690.
- proton + Nicotinate + 5-Phospho-alpha-D-ribose 1-diphosphate => Nicotinate D-ribonucleotide + Diphosphate in the cytosol. NAPRTase (EC 2.4.2.11), encoded by 469585.3.peg.1467.
- hydrogenphosphate + N-Ribosylnicotinamide <=> proton + Nicotinamide + alpha-D-Ribose 1-phosphate in the cytosol. Purine-Nucleoside Phosphorylase (EC 2.4.2.-, 2.4.2.1), encoded by 469585.3.peg.1265 or 469585.3.peg.1599.

Genes: 469585.3.peg.3802, 469585.3.3802.peg, 469585.3.peg.1690, 469585.3.846.peg, 469585.3.peg.846, 469585.3.peg.1467, 469585.3.1990.peg, 469585.3.3309.peg, 469585.3.peg.1265, 469585.3.peg.1599, 469585.3.peg.4513, 469585.3.peg.4777, 469585.3.peg.4778, 469585.3.3785.peg